Transport, extracellular in an organism or community that the file does not name
Subsystem of SRR9274745.asm1 (Gibbons-Lab/2021_microbiome_course_data), a genome-scale metabolic model of an organism or community that the file does not name. It holds 44 reactions and 28 genes.
The model file names no subsystems; reactions are grouped by the subsystem or pathway that their identifiers have in BiGG, VMH, KEGG or MetaCyc, so a group may be only a fragment of its pathway.

- L Arabinitol [extracellular space] ⇌ L Arabinitol [cytosol]. L arabinitol transport via passive diffusion, no gene assigned.
- 4-Aminobutanoate [extracellular space] + H+ [extracellular space] → 4-Aminobutanoate [cytosol] + H+ [cytosol]. 4 aminobutyrate reversible transport in via proton symport, encoded by k141_57_14.
- Acetaldehyde [extracellular space] ⇌ Acetaldehyde [cytosol]. Acetaldehyde reversible transport, spontaneous (no gene).
- N-Acetyl-D-mannosamine [extracellular space] + Phosphoenolpyruvate [cytosol] → N-Acetyl-D-mannosamine 6-phosphate [cytosol] + Pyruvate [cytosol]. N-acetyl-D-mannosamine transport via PTS, encoded by k141_58_10.
- N-Acetylneuraminate [extracellular space] + H+ [extracellular space] → N-Acetylneuraminate [cytosol] + H+ [cytosol]. N-acetylneuraminate proton symport, encoded by k141_39_40.
- 2-Oxoglutarate [extracellular space] + H+ [extracellular space] → 2-Oxoglutarate [cytosol] + H+ [cytosol]. 2 oxoglutarate reversible transport via symport, encoded by k141_33_25 or k141_49_8.
- L-Alanine [extracellular space] + H+ [extracellular space] → L-Alanine [cytosol] + H+ [cytosol]. L alanine reversible transport via proton symport, encoded by k141_35_21.
- L-Alanine [extracellular space] + Sodium [extracellular space] → L-Alanine [cytosol] + Sodium [cytosol]. Alanine-Sodium symporter, encoded by k141_18_118 or k141_35_21 or k141_66_156.
- L-Arginine [extracellular space] + H+ [extracellular space] → L-Arginine [cytosol] + H+ [cytosol]. L arganine reversible transport via proton symport, encoded by k141_57_14 or k141_66_156.
- L-Arginine [extracellular space] ⇌ L-Arginine [cytosol]. ARGtiDF, encoded by k141_18_118 or k141_66_156.
- ATP [cytosol] + 2 Calcium [cytosol] + H2O [cytosol] → ADP [cytosol] + 2 Calcium [extracellular space] + H+ [extracellular space] + Phosphate [cytosol]. CAATPS, encoded by k141_66_42.
- CO2 [extracellular space] ⇌ CO2 [cytosol]. CO2 transporter via diffusion, spontaneous (no gene).
- ATP [cytosol] + Deoxyribose [extracellular space] + H2O [cytosol] → ADP [cytosol] + Deoxyribose [cytosol] + H+ [cytosol] + Phosphate [cytosol]. Deoxyribose transport via ABC system, encoded by k141_33_1 and k141_33_4 and k141_59_12.
- Fe2+ [extracellular space] → Fe2+ [cytosol]. Iron  II  transport, encoded by k141_12_7.
- N-Formimidoyl-L-glutamate [cytosol] ⇌ N-Formimidoyl-L-glutamate [extracellular space]. Transport of N-Formimidoyl-L-Glutamate, no gene assigned.
- Glycolaldehyde [extracellular space] ⇌ Glycolaldehyde [cytosol]. Glycoaldehydye reversible transport, no gene assigned.
- D-Glyceraldehyde [extracellular space] ⇌ D-Glyceraldehyde [cytosol]. Glyceraldehyde facilitated diffusion, encoded by k141_58_11.
- Glycolate [extracellular space] ⇌ Glycolate [cytosol]. Glycolate transport via diffusion, no gene assigned.
- Glycerol [cytosol] ⇌ Glycerol [extracellular space]. Glycerol transport via channel, encoded by k141_58_11.
- Glycine [extracellular space] + H+ [extracellular space] → Glycine [cytosol] + H+ [cytosol]. Glycine reversible transport via proton symport, encoded by k141_35_17 or k141_35_21.
- Guanine [extracellular space] + H+ [extracellular space] → Guanine [cytosol] + H+ [cytosol]. Guanine reversible transport via proton symport, encoded by k141_31_7.
- H2O [extracellular space] ⇌ H2O [cytosol]. H2O transport via diffusion, encoded by k141_58_11 or k141_6_24 (can also be spontaneous).
- H+ [extracellular space] + Hypoxanthine [extracellular space] → H+ [cytosol] + Hypoxanthine [cytosol]. Hypoxanthine reversible transport via proton symport, encoded by k141_31_7.
- H+ [extracellular space] + Potassium [extracellular space] → H+ [cytosol] + Potassium [cytosol]. Potassium reversible transport  via proton symport, encoded by k141_66_50 or k141_66_51 or (k141_66_50 and k141_66_51).
- H+ [extracellular space] + L-Lysine [extracellular space] → H+ [cytosol] + L-Lysine [cytosol]. L lysine reversible transport via proton symport, encoded by k141_57_14.
- L-Lysine [extracellular space] ⇌ L-Lysine [cytosol]. LYStiDF, encoded by k141_18_118 or k141_45_3 or k141_57_14 or k141_66_156.
- ATP [cytosol] + H2O [cytosol] + Maltotetraose [extracellular space] → ADP [cytosol] + H+ [cytosol] + Maltotetraose [cytosol] + Phosphate [cytosol]. Maltotetraose transport via ABC system (EC 3.6.3), encoded by k141_18_44.
- H+ [extracellular space] + Maltose [extracellular space] → H+ [cytosol] + Maltose [cytosol]. Maltose transport in via proton symport, encoded by k141_39_40.
- H+ [extracellular space] + D-Mannose [extracellular space] → H+ [cytosol] + D-Mannose [cytosol]. D mannose transport in via proton symport, encoded by k141_18_52 or k141_39_40.
- H+ [extracellular space] + Sodium [cytosol] → H+ [cytosol] + Sodium [extracellular space]. Sodium proton antiporter  HNA is 11, encoded by k141_22_5 or k141_30_24.
- Nicotinamide [extracellular space] ⇌ Nicotinamide [cytosol]. Nicotinamide acid uptake, no gene assigned.
- Ammonium [extracellular space] ⇌ Ammonium [cytosol]. Ammonia reversible transport, encoded by k141_49_95.
- Phenylacetaldehyde [cytosol] ⇌ Phenylacetaldehyde [extracellular space]. Phenylacetaldehyde transport  extracellular, no gene assigned.
- Protoheme [extracellular space] ⇌ Protoheme [cytosol]. Heme transport, no gene assigned.
- H+ [extracellular space] + Phosphate [extracellular space] → H+ [cytosol] + Phosphate [cytosol]. Phosphate reversible transport via symport, encoded by k141_30_63.
- H+ [extracellular space] + L-Proline [extracellular space] → H+ [cytosol] + L-Proline [cytosol]. L proline reversible transport via proton symport, encoded by k141_33_25 or k141_35_17 or k141_5_8.
- Sodium [extracellular space] + L-Proline [extracellular space] → Sodium [cytosol] + L-Proline [cytosol]. Na+/Proline-L symporter, encoded by k141_5_8.
- H+ [extracellular space] + Spermidine [cytosol] → H+ [cytosol] + Spermidine [extracellular space]. Spermidine transport in via proton antiport, no gene assigned.
- H+ [extracellular space] + Sucrose [extracellular space] → H+ [cytosol] + Sucrose [cytosol]. Sucrose transport in via proton symport, encoded by k141_39_40.
- Uracil [extracellular space] ⇌ Uracil [cytosol]. Uracil transport via facilated diffusion, encoded by k141_30_57.
- Urea [extracellular space] ⇌ Urea [cytosol]. Urea transport via facilitate diffusion, encoded by k141_58_11.
- Ornithine [extracellular space] ⇌ Ornithine [cytosol]. Ornithine transport via diffusion, encoded by k141_18_118 or k141_66_156.
- Ornithine [cytosol] + Putrescine [extracellular space] ⇌ Ornithine [extracellular space] + Putrescine [cytosol]. Putrescine/ornithine antiporter, encoded by k141_18_118.
- H+ [extracellular space] + Ornithine [extracellular space] → H+ [cytosol] + Ornithine [cytosol]. Orntithine reversible transport in via proton symport, encoded by k141_57_14.

Genes: k141_57_14, k141_58_10, k141_39_40, k141_33_25, k141_49_8, k141_35_21, k141_18_118, k141_66_156, k141_66_42, k141_33_1, k141_33_4, k141_59_12, k141_12_7, k141_58_11, k141_35_17, k141_31_7, k141_6_24, k141_66_50, k141_66_51, k141_45_3, k141_18_44, k141_18_52, k141_22_5, k141_30_24, k141_49_95, k141_30_63, k141_5_8, k141_30_57